One subsystem of AGORA2 Staphylococcus epidermidis NIHLM040, a genome-scale metabolic model of Staphylococcus epidermidis NIHLM040, version 2.01: 12 reactions and 18 genes.

- N2-Acetyl-L-aminoadipyl-delta-phosphate + Nicotinamide adenine dinucleotide phosphate - reduced -> N2-Acetyl-L-aminoadipate semialdehyde + Nicotinamide adenine dinucleotide phosphate + hydrogenphosphate in the cytosol. Lysine biosynthesis AAA pathway 2/AcetylCoA to Lysine, encoded by HMPREF9986_RS10605 or WP_002473708.1.
- Water + Lysopine + Nicotinamide adenine dinucleotide phosphate <-> proton + L-lysine + Nicotinamide adenine dinucleotide phosphate - reduced + Pyruvate in the cytosol. N2-(D-1-carboxylethyl)-L-lysine:NADP+ oxidoreductase (L-lysine-forming), encoded by HMPREF9986_RS10110 or WP_002476800.1.
- proton + L-lysine -> 1,5-Diaminopentane + Carbon dioxide in the cytosol. lysine decarboxylase (EC 4.1.1.18), encoded by HMPREF9986_RS00805.
- L-Aspartate 4-semialdehyde + Pyruvate <-> 4-hydroxy-tetrahydrodipicolinate + Water + proton in the cytosol. 4-hydroxy-tetrahydrodipicolinate synthase, encoded by 979208.3.247.peg.
- 4-hydroxy-tetrahydrodipicolinate + proton + Nicotinamide adenine dinucleotide - reduced <-> Water + Nicotinamide adenine dinucleotide + 2,3,4,5-Tetrahydrodipicolinate in the cytosol. 4-hydroxy-tetrahydrodipicolinate reductase, encoded by 979208.3.248.peg.
- L-glutamate + Water + proton + 2,3,4,5-Tetrahydrodipicolinate -> LL-2,6-Diaminoheptanedioate + 2-Oxoglutarate in the cytosol. L,L-diaminopimelate aminotransferase (irreversible), encoded by 979208.3.249.peg.
- LL-2,6-Diaminoheptanedioate <-> meso-2,6-Diaminoheptanedioate in the cytosol. diaminopimelate epimerase (EC 5.1.1.7), encoded by HMPREF9986_RS10580 or cntK [WP_001830571.1].
- meso-2,6-Diaminoheptanedioate + proton -> Carbon dioxide + L-lysine in the cytosol. diaminopimelate decarboxylase (EC 4.1.1.20), encoded by 979208.3.186_21.peg or 979208.3.527_21.peg or 979208.3.977_22.peg.
- 2-Oxoglutarate + N6-Acetyl-LL-2,6-diaminoheptanedioate <-> N Acetyl L 2 amino 6 oxopimelate + L-glutamate in the cytosol. Acetyl-L,L-diaminopimelate aminotransferase (EC 2.6.1.-), encoded by 979208.3.250.peg or 979208.3.741.peg.
- D-lysine <-> 2,5-Diaminohexanoate in the cytosol. D-2,6-Diaminohexanoic acid 5,6-aminomutase, encoded by WP_002473925.1.
- Water + N6-Acetyl-LL-2,6-diaminoheptanedioate -> LL-2,6-Diaminoheptanedioate + Acetate in the cytosol. N-acetyl-L,L-diaminopimelate deacetylase irreversible, encoded by 979208.3.251_18.peg.
- 2-Oxocarboxylate + D-lysine <-> 6-amino-2-oxohexanoic acid + D-Amino acid + proton in the cytosol. D-Lysine:2-oxocarboxylate aminotransferase, encoded by dat [WP_001830829.1].

Genes: 979208.3.249.peg, 979208.3.248.peg, 979208.3.247.peg, HMPREF9986_RS10605, WP_002473708.1, 979208.3.250.peg, 979208.3.741.peg, HMPREF9986_RS10110, WP_002476800.1, WP_002473925.1, 979208.3.251_18.peg, 979208.3.186_21.peg, 979208.3.527_21.peg, 979208.3.977_22.peg, HMPREF9986_RS10580, cntK, dat, HMPREF9986_RS00805

Subsystem: Lysine metabolism